A KEGG organism pathway
Organism: Actinomadura citrea (Prokaryotes > Bacteria > Actinomycetota > Actinomadura)
Projected from a reference pathway through KEGG orthologs, so not all of it need apply to this organism.

Reaction sequence 1 (genes listed for only part of it)
Step 1: trans-Cinnamate => cis-3-(3-Carboxyethenyl)-3,5-cyclohexadiene-1,2-diol. trans-Cinnamate + Oxygen + NADH + H+ <=> cis-3-(3-Carboxyethenyl)-3,5-cyclohexadiene-1,2-diol + NAD+ (R06783, EC 1.14.12.19). Catalysed by 3-phenylpropionate/trans-cinnamate dioxygenase ferredoxin reductase component: OG979_04445, OG979_05485, OG979_09060.
Step 2: cis-3-(3-Carboxyethenyl)-3,5-cyclohexadiene-1,2-diol => trans-2,3-Dihydroxycinnamate. Reaction R06785. No gene is listed for this step.
Step 3: From the substrate of step 1: trans-Cinnamate => trans-3-Hydroxycinnamate. Reaction R06781. No gene is listed for this step.
Step 4: trans-3-Hydroxycinnamate => trans-2,3-Dihydroxycinnamate. trans-3-Hydroxycinnamate + Oxygen + NADH + H+ <=> trans-2,3-Dihydroxycinnamate + H2O + NAD+ (R06787, EC 1.14.13.127). Catalysed by 3-(3-hydroxy-phenyl)propionate hydroxylase: OG979_34185.
Step 5: trans-2,3-Dihydroxycinnamate => 2-Hydroxy-6-ketononatrienedioate. trans-2,3-Dihydroxycinnamate + Oxygen <=> 2-Hydroxy-6-ketononatrienedioate (R06788, EC 1.13.11.16). Catalysed by 2,3-dihydroxyphenylpropionate 1,2-dioxygenase: OG979_00825.
Step 6: 2-Hydroxy-6-ketononatrienedioate => 2-Hydroxy-2,4-pentadienoate. 2-Hydroxy-6-ketononatrienedioate + H2O <=> 2-Hydroxy-2,4-pentadienoate + Fumarate (R06789, EC 3.7.1.14). Catalysed by 2-hydroxy-6-oxonona-2,4-dienedioate hydrolase: OG979_00830.
Step 7: 2-Hydroxy-2,4-pentadienoate => 4-Hydroxy-2-oxopentanoate. 2-Hydroxy-2,4-pentadienoate + H2O <=> 4-Hydroxy-2-oxopentanoate (R02601, EC 4.2.1.80). Catalysed by 2-keto-4-pentenoate hydratase: OG979_36525.
Step 8: 4-Hydroxy-2-oxopentanoate => Acetaldehyde. Acetaldehyde + Pyruvate <=> 4-Hydroxy-2-oxopentanoate (R00750, EC 4.1.3.39). Catalysed by 4-hydroxy 2-oxovalerate aldolase: dmpG (OG979_36515).
Step 9: Acetaldehyde => Acetyl-CoA. Acetaldehyde + CoA + NAD+ <=> Acetyl-CoA + NADH + H+ (R00228, EC 1.2.1.10). Catalysed by acetaldehyde dehydrogenase: OG979_36520.

Reaction sequence 2 (genes listed for only part of it)
Step 1: Catechol => 2-Hydroxymuconate semialdehyde. Reaction R00816. No gene is listed for this step.
Step 2: 2-Hydroxymuconate semialdehyde => 2-Hydroxymuconate. 2-Hydroxymuconate semialdehyde + NAD+ + H2O <=> 2-Hydroxymuconate + NADH + H+ (R02762, EC 1.2.1.85). Catalysed by aminomuconate-semialdehyde/2-hydroxymuconate-6-semialdehyde dehydrogenase: OG979_20835, OG979_41965.
Step 3: 2-Hydroxymuconate <=> gamma-Oxalocrotonate (R03966, EC 5.3.2.6). Catalysed by 4-oxalocrotonate tautomerase: OG979_20830.
Step 4: gamma-Oxalocrotonate => 2-Hydroxy-2,4-pentadienoate. gamma-Oxalocrotonate <=> 2-Hydroxy-2,4-pentadienoate + CO2 (R02602, EC 4.1.1.77). Catalysed by 2-oxo-3-hexenedioate decarboxylase: OG979_20775, OG979_41955.
Step 5: 2-Hydroxy-2,4-pentadienoate => 4-Hydroxy-2-oxopentanoate. Reaction R02601 (OG979_36525), as in step 7 of reaction sequence 1.
Step 6: 4-Hydroxy-2-oxopentanoate => Pyruvate + Acetaldehyde. Reaction R00750 (dmpG), as in step 8 of reaction sequence 1.
Step 7: Acetaldehyde => Acetyl-CoA. Reaction R00228 (OG979_36520), as in step 9 of reaction sequence 1.
Step 8: New starting compound: 4-Methylcatechol => 2-Hydroxy-5-methyl-cis,cis-muconic semialdehyde. Reaction R05295. No gene is listed for this step.
Step 9: 2-Hydroxy-5-methyl-cis,cis-muconic semialdehyde => 2-Hydroxy-5-methyl-cis,cis-muconate. 2-Hydroxy-5-methyl-cis,cis-muconic semialdehyde + NAD+ + H2O <=> 2-Hydroxy-5-methyl-cis,cis-muconate + NADH + H+ (R05353, EC 1.2.1.85). Catalysed by aminomuconate-semialdehyde/2-hydroxymuconate-6-semialdehyde dehydrogenase: OG979_20835, OG979_41965.
Step 10: 2-Hydroxy-5-methyl-cis,cis-muconate <=> 2-Oxo-5-methyl-cis-muconate (R05389, EC 5.3.2.6). Catalysed by 4-oxalocrotonate tautomerase: OG979_20830.
Step 11: 2-Oxo-5-methyl-cis-muconate => 2-Hydroxy-cis-hex-2,4-dienoate. 2-Oxo-5-methyl-cis-muconate <=> 2-Hydroxy-cis-hex-2,4-dienoate + CO2 (R05374, EC 4.1.1.77). Catalysed by 2-oxo-3-hexenedioate decarboxylase: OG979_20775, OG979_41955.
Step 12: 2-Hydroxy-cis-hex-2,4-dienoate => 4-Hydroxy-2-oxohexanoic acid. Reaction R05864. No gene is listed for this step.
Step 13: 4-Hydroxy-2-oxohexanoic acid => Pyruvate + Propanal. Reaction R05298. No gene is listed for this step.
Step 14: Propanal => Propanoyl-CoA. Reaction R09097. No gene is listed for this step.

Reaction sequence 3 (genes listed for only part of it)
Step 1: p-Xylene => 4-Methylbenzyl alcohol. Reaction R05288. No gene is listed for this step.
Step 2: 4-Methylbenzyl alcohol => p-Tolualdehyde. 4-Methylbenzyl alcohol + NAD+ <=> p-Tolualdehyde + NADH + H+ (R05282, EC 1.1.1.90). Catalysed by aryl-alcohol dehydrogenase: OG979_19995.
Step 3: p-Tolualdehyde => Toluate. p-Tolualdehyde + NADP+ + H2O <=> Toluate + NADPH + H+ (R05289, EC 1.2.1.28). Catalysed by benzaldehyde dehydrogenase (NAD): OG979_38175.
Step 4: New starting compound: o-Xylene => 2-Methylbenzyl alcohol. Reaction R05442. No gene is listed for this step.
Step 5: 2-Methylbenzyl alcohol => 2-Methylbenzaldehyde. 2-Methylbenzyl alcohol + NAD+ <=> 2-Methylbenzaldehyde + NADH + H+ (R05348, EC 1.1.1.90). Catalysed by aryl-alcohol dehydrogenase: OG979_19995.
Step 6: 2-Methylbenzaldehyde => o-Toluate. 2-Methylbenzaldehyde + NADP+ + H2O <=> o-Toluate + NADPH + H+ (R05663, EC 1.2.1.28). Catalysed by benzaldehyde dehydrogenase (NAD): OG979_38175.
Step 7: New starting compound: m-Xylene => 3-Methylbenzyl alcohol. Reaction R05443. No gene is listed for this step.
Step 8: 3-Methylbenzyl alcohol => 3-Methylbenzaldehyde. 3-Methylbenzyl alcohol + NAD+ <=> 3-Methylbenzaldehyde + NADH + H+ (R05347, EC 1.1.1.90). Catalysed by aryl-alcohol dehydrogenase: OG979_19995.
Step 9: 3-Methylbenzaldehyde => m-Methylbenzoate. 3-Methylbenzaldehyde + NADP+ + H2O <=> m-Methylbenzoate + NADPH + H+ (R05664, EC 1.2.1.28). Catalysed by benzaldehyde dehydrogenase (NAD): OG979_38175.

Reaction sequence 4 (genes listed for only part of it)
Step 1: Toluene => Benzyl alcohol. Reaction R02550. No gene is listed for this step.
Step 2: Benzyl alcohol => Benzaldehyde. Benzyl alcohol + NAD+ <=> Benzaldehyde + NADH + H+ (R01763, EC 1.1.1.90). Catalysed by aryl-alcohol dehydrogenase: OG979_19995.
Step 3: Benzaldehyde => Benzoate. Benzaldehyde + NAD+ + H2O <=> Benzoate + NADH + H+ (R01419, EC 1.2.1.28). Catalysed by benzaldehyde dehydrogenase (NAD): OG979_38175.

Reaction sequence 5 (genes listed for only part of it)
Step 1: Catechol => cis,cis-Muconate. Reaction R00817. No gene is listed for this step.
Step 2: cis,cis-Muconate <=> (S)-5-Oxo-2,5-dihydrofuran-2-acetate (R06989, EC 5.5.1.1). Catalysed by muconate cycloisomerase: OG979_26280.
Step 3: (S)-5-Oxo-2,5-dihydrofuran-2-acetate => 2-Oxo-2,3-dihydrofuran-5-acetate. Reaction R06990. No gene is listed for this step.
Step 4: 2-Oxo-2,3-dihydrofuran-5-acetate => 3-Oxoadipate. 2-Oxo-2,3-dihydrofuran-5-acetate + H2O <=> 3-Oxoadipate (R02991, EC 3.1.1.24). Catalysed by 3-oxoadipate enol-lactonase: OG979_29390.

Further reactions
Succinate + 2-Hydroxy-2,4-pentadienoate => 2-Hydroxy-6-oxonona-2,4-diene-1,9-dioate. 2-Hydroxy-2,4-pentadienoate + Succinate <=> 2-Hydroxy-6-oxonona-2,4-diene-1,9-dioate + H2O (R02603, EC 3.7.1.14). Catalysed by 2-hydroxy-6-oxonona-2,4-dienedioate hydrolase: OG979_00830.
3-Methyl-cis,cis-hexadienedioate <=> 3-Methylmuconolactone (R09229, EC 5.5.1.1). Catalysed by muconate cycloisomerase: OG979_26280.
3,4-Dihydroxybenzoate => 3-Carboxy-cis,cis-muconate. 3,4-Dihydroxybenzoate + Oxygen <=> 3-Carboxy-cis,cis-muconate (R01631, EC 1.13.11.3). Catalysed by protocatechuate 3,4-dioxygenase, alpha subunit: pcaG (OG979_40120); protocatechuate 3,4-dioxygenase, beta subunit: pcaH (OG979_40125).
2-Carboxy-2,5-dihydro-5-oxofuran-2-acetate => 2-Oxo-2,3-dihydrofuran-5-acetate. 2-Carboxy-2,5-dihydro-5-oxofuran-2-acetate <=> 2-Oxo-2,3-dihydrofuran-5-acetate + CO2 (R03470, EC 4.1.1.44). Catalysed by 4-carboxymuconolactone decarboxylase: OG979_07050, OG979_17835, OG979_36975.
4-Hydroxybenzoate => 3,4-Dihydroxybenzoate. 4-Hydroxybenzoate + Oxygen + NADPH + H+ <=> 3,4-Dihydroxybenzoate + NADP+ + H2O (R01298, EC 1.14.13.2). Catalysed by p-hydroxybenzoate 3-monooxygenase: OG979_40100.
3-Hydroxybenzaldehyde => 3-Hydroxybenzoate. 3-Hydroxybenzaldehyde + NAD+ + H2O <=> 3-Hydroxybenzoate + NADH + H+ (R07667, EC 1.2.1.28). Catalysed by benzaldehyde dehydrogenase (NAD): OG979_38175.
epsilon-Caprolactone => 6-Hydroxyhexanoic acid. epsilon-Caprolactone + H2O <=> 6-Hydroxyhexanoic acid (R03751, EC 3.1.1.17, 3.1.1.83). Catalysed by gluconolactonase: OG979_18840; epsilon-lactone hydrolase: OG979_14335, OG979_21690, OG979_38855.
Adipate semialdehyde => Adipate. Adipate semialdehyde + NADP+ + H2O <=> Adipate + NADPH + H+ (R05099, EC 1.2.1.4). Catalysed by NADP-dependent aldehyde dehydrogenase: OG979_39880.
3,4-Dihydroxy-9,10-secoandrosta-1,3,5(10)-triene-9,17-dione => 3-Hydroxy-5,9,17-trioxo-4,5:9,10-disecoandrosta-1(10),2-dien-4-oate. 3,4-Dihydroxy-9,10-secoandrosta-1,3,5(10)-triene-9,17-dione + Oxygen <=> 3-Hydroxy-5,9,17-trioxo-4,5:9,10-disecoandrosta-1(10),2-dien-4-oate (R04597, EC 1.13.11.25). Catalysed by 3,4-dihydroxy-9,10-secoandrosta-1,3,5(10)-triene-9,17-dione 4,5-dioxygenase: OG979_26445.
3-Hydroxy-5,9,17-trioxo-4,5:9,10-disecoandrosta-1(10),2-dien-4-oate => 3-[(3aS,4S,7aS)-7a-Methyl-1,5-dioxo-octahydro-1H-inden-4-yl]propanoate. 3-Hydroxy-5,9,17-trioxo-4,5:9,10-disecoandrosta-1(10),2-dien-4-oate + H2O <=> 3-[(3aS,4S,7aS)-7a-Methyl-1,5-dioxo-octahydro-1H-inden-4-yl]propanoate + (2Z,4Z)-2-Hydroxyhexa-2,4-dienoate (R09883, EC 3.7.1.17). Catalysed by 4,5:9,10-diseco-3-hydroxy-5,9,17-trioxoandrosta-1(10),2-diene-4-oate hydrolase: OG979_00780.
2-Chloromaleylacetate => 2-Maleylacetate. 2-Chloromaleylacetate + NADH <=> 2-Maleylacetate + NAD+ + Cl- (R05355, EC 1.3.1.32). Catalysed by maleylacetate reductase: OG979_14515.
(4R,7R)-4-Isopropenyl-7-methyl-2-oxo-oxepanone => (3R)-6-Hydroxy-3-isopropenyl-heptanoate. (4R,7R)-4-Isopropenyl-7-methyl-2-oxo-oxepanone + H2O <=> (3R)-6-Hydroxy-3-isopropenyl-heptanoate (R06390, EC 3.1.1.83). Catalysed by epsilon-lactone hydrolase: OG979_14335, OG979_21690, OG979_38855.
3-(3-Hydroxyphenyl)propanoic acid => 3-(2,3-Dihydroxyphenyl)propanoate. 3-(3-Hydroxyphenyl)propanoic acid + Oxygen + NADH + H+ <=> 3-(2,3-Dihydroxyphenyl)propanoate + H2O + NAD+ (R06786, EC 1.14.13.127). Catalysed by 3-(3-hydroxy-phenyl)propionate hydroxylase: OG979_34185.
3-(2,3-Dihydroxyphenyl)propanoate => 2-Hydroxy-6-oxonona-2,4-diene-1,9-dioate. 3-(2,3-Dihydroxyphenyl)propanoate + Oxygen <=> 2-Hydroxy-6-oxonona-2,4-diene-1,9-dioate (R04376, EC 1.13.11.16). Catalysed by 2,3-dihydroxyphenylpropionate 1,2-dioxygenase: OG979_00825.
Phenylpropanoate => cis-3-(Carboxy-ethyl)-3,5-cyclo-hexadiene-1,2-diol. Phenylpropanoate + Oxygen + NADH + H+ <=> cis-3-(Carboxy-ethyl)-3,5-cyclo-hexadiene-1,2-diol + NAD+ (R06782, EC 1.14.12.19). Catalysed by 3-phenylpropionate/trans-cinnamate dioxygenase ferredoxin reductase component: OG979_04445, OG979_05485, OG979_09060.
1-Hydroxymethylnaphthalene => 1-Naphthaldehyde. 1-Hydroxymethylnaphthalene + NAD+ <=> 1-Naphthaldehyde + NADH + H+ (R06917, EC 1.1.1.1). Catalysed by S-(hydroxymethyl)glutathione dehydrogenase / alcohol dehydrogenase: OG979_07960; alcohol dehydrogenase, propanol-preferring: OG979_12370.
(2-Naphthyl)methanol => 2-Naphthaldehyde. (2-Naphthyl)methanol + NAD+ <=> 2-Naphthaldehyde + NADH + H+ (R06927, EC 1.1.1.1). Catalysed by S-(hydroxymethyl)glutathione dehydrogenase / alcohol dehydrogenase: OG979_07960; alcohol dehydrogenase, propanol-preferring: OG979_12370.
2-Bromomaleylacetate => 2-Maleylacetate. 2-Bromomaleylacetate + NADH + H+ <=> 2-Maleylacetate + NAD+ + Bromide (R07781, EC 1.3.1.32). Catalysed by maleylacetate reductase: OG979_14515.

Name of this pathway: Degradation of aromatic compounds - Actinomadura citrea
KEGG pathway acir01220
Class: Pathway map

Modules complete in this genome
Trans-cinnamate degradation, trans-cinnamate => acetyl-CoA (M00545)
